One subsystem of Model Exported from COBRA Toolbox (emilpaulitz/PCM), a genome-scale metabolic model of an organism or community that the file does not name: 19 reactions and 9 genes.

1. D-Fructose-1,6-bisphosphate 1-phosphohydrolase, EC 3.1.3.11
   H2O, water + Fructose 1,6-bisphosphate + 4.18011 prot_G00670 -> Orthophosphate + 2 H+, proton + D-Fructose 6-phosphate  (chloroplast)
   Genes: ATCol_0_3G48060

2. D-glyceraldehyde-3-phosphate:NAD+ oxidoreductase (phosphorylating) (reversible), EC 1.2.1.12, 1.2.1.59
   Nicotinamide adenine dinucleotide - reduced + H+, proton + 3-Phospho-D-glyceroyl phosphate + 0.140667 prot_G00037 -> Orthophosphate + Glyceraldehyde 3-phosphate + Nicotinamide adenine dinucleotide  (chloroplast)
   Genes: ATCol_0_1G24610

3. D-glyceraldehyde-3-phosphate:NAD+ oxidoreductase (phosphorylating), EC 1.2.1.12, 1.2.1.59
   Orthophosphate + Glyceraldehyde 3-phosphate + Nicotinamide adenine dinucleotide + 0.0862292 prot_G00037 -> Nicotinamide adenine dinucleotide - reduced + H+, proton + 3-Phospho-D-glyceroyl phosphate  (chloroplast)
   Genes: ATCol_0_1G24610

4. D-glyceraldehyde-3-phosphate:NAD+ oxidoreductase (phosphorylating) (reversible), EC 1.2.1.12, 1.2.1.59
   Nicotinamide adenine dinucleotide - reduced + H+, proton + 3-Phospho-D-glyceroyl phosphate + 0.140475 prot_G00163 -> Orthophosphate + Glyceraldehyde 3-phosphate + Nicotinamide adenine dinucleotide  (chloroplast)
   Genes: ATCol_0_1G69980

5. D-glyceraldehyde-3-phosphate:NAD+ oxidoreductase (phosphorylating), EC 1.2.1.12, 1.2.1.59
   Orthophosphate + Glyceraldehyde 3-phosphate + Nicotinamide adenine dinucleotide + 0.0861111 prot_G00163 -> Nicotinamide adenine dinucleotide - reduced + H+, proton + 3-Phospho-D-glyceroyl phosphate  (chloroplast)
   Genes: ATCol_0_1G69980

6. D-fructose-1,6-bisphosphate D-glyceraldehyde-3-phosphate-lyase (glycerone-phosphate-forming) (reversible), EC 4.1.2.13
   4 H+, proton + glycerone phosphate + Glyceraldehyde 3-phosphate + 1.22417 prot_G00567 -> Fructose 1,6-bisphosphate  (chloroplast)
   Genes: ATCol_0_2G15630

7. D-fructose-1,6-bisphosphate D-glyceraldehyde-3-phosphate-lyase (glycerone-phosphate-forming), EC 4.1.2.13
   Fructose 1,6-bisphosphate + 0.151835 prot_G00567 -> 4 H+, proton + glycerone phosphate + Glyceraldehyde 3-phosphate  (chloroplast)
   Genes: ATCol_0_2G15630

8. D-fructose-1,6-bisphosphate D-glyceraldehyde-3-phosphate-lyase (glycerone-phosphate-forming) (reversible), EC 4.1.2.13
   4 H+, proton + glycerone phosphate + Glyceraldehyde 3-phosphate + 1.24014 prot_G00574 -> Fructose 1,6-bisphosphate  (chloroplast)
   Genes: ATCol_0_2G27150

9. D-fructose-1,6-bisphosphate D-glyceraldehyde-3-phosphate-lyase (glycerone-phosphate-forming), EC 4.1.2.13
   Fructose 1,6-bisphosphate + 0.153816 prot_G00574 -> 4 H+, proton + glycerone phosphate + Glyceraldehyde 3-phosphate  (chloroplast)
   Genes: ATCol_0_2G27150

10. D-fructose-1,6-bisphosphate D-glyceraldehyde-3-phosphate-lyase (glycerone-phosphate-forming) (reversible), EC 4.1.2.13
   4 H+, proton + glycerone phosphate + Glyceraldehyde 3-phosphate + 1.24274 prot_G01026 -> Fructose 1,6-bisphosphate  (chloroplast)
   Genes: ATCol_0_4G49800

11. D-fructose-1,6-bisphosphate D-glyceraldehyde-3-phosphate-lyase (glycerone-phosphate-forming), EC 4.1.2.13
   Fructose 1,6-bisphosphate + 0.154139 prot_G01026 -> 4 H+, proton + glycerone phosphate + Glyceraldehyde 3-phosphate  (chloroplast)
   Genes: ATCol_0_4G49800

12. ATP:3-phospho-D-glycerate 1-phosphotransferase (reversible), EC 2.7.2.3
   Adenosine 5-diphosphate + 3-Phospho-D-glyceroyl phosphate + 0.00435667 prot_G00099 -> Adenosine 5-triphosphate + 3-Phosphoglycerate  (chloroplast)
   Genes: ATCol_0_1G50140

13. ATP:3-phospho-D-glycerate 1-phosphotransferase, EC 2.7.2.3
   Adenosine 5-triphosphate + 3-Phosphoglycerate + 0.135432 prot_G00099 -> Adenosine 5-diphosphate + 3-Phospho-D-glyceroyl phosphate  (chloroplast)
   Genes: ATCol_0_1G50140

14. ATP:3-phospho-D-glycerate 1-phosphotransferase (reversible), EC 2.7.2.3
   Adenosine 5-diphosphate + 3-Phospho-D-glyceroyl phosphate + 0.00436922 prot_G00789 -> Adenosine 5-triphosphate + 3-Phosphoglycerate  (chloroplast)
   Genes: ATCol_0_3G21090

15. ATP:3-phospho-D-glycerate 1-phosphotransferase, EC 2.7.2.3
   Adenosine 5-triphosphate + 3-Phosphoglycerate + 0.135823 prot_G00789 -> Adenosine 5-diphosphate + 3-Phospho-D-glyceroyl phosphate  (chloroplast)
   Genes: ATCol_0_3G21090

16. UDP-glucose:D-fructose-6-phosphate 2-alpha-D-glucosyltransferase, EC 2.4.1.14
   UDP-Glucose + D-Fructose 6-phosphate + 0.448643 prot_standard -> Uridine diphosphate + H+, proton + Sucrose 6'-phosphate  (chloroplast)
   Note: Evidence and GPR from Uniprot or BRENDA

17. sucrose-6F-phosphate phosphohydrolase, EC 3.1.3.24
   H2O, water + Sucrose 6'-phosphate + 0.448643 prot_standard -> Orthophosphate + 2 H+, proton + Sucrose  (chloroplast)
   Note: Evidence and GPR from Uniprot or BRENDA

18. alpha-D-Glucose 6-phosphate ketol-isomerase (reversible), EC 5.3.1.9
   D-Fructose 6-phosphate + 0.0239154 prot_G00947 -> alpha-D-Glucose 6-phosphate  (chloroplast)
   Genes: ATCol_0_4G35980

19. alpha-D-Glucose 6-phosphate ketol-isomerase, EC 5.3.1.9
   alpha-D-Glucose 6-phosphate + 0.00466817 prot_G00947 -> D-Fructose 6-phosphate  (chloroplast)
   Genes: ATCol_0_4G35980

Subsystem: MetaCyc:sucrose biosynthesis I (from photosynthesis)